One subsystem of Veillonella dispar ATCC 17748 (cgj-tang/MAMBO_MCMC_run), a genome-scale metabolic model of Veillonella dispar ATCC 17748: 3 reactions and 5 genes.
The model file names no subsystems; reactions are grouped by the subsystem or pathway that their identifiers have in BiGG, VMH, KEGG or MetaCyc, so a group may be only a fragment of its pathway.

1. phosphoacetylglucosamine mutase, EC 5.4.2.3
   N-acetyl-D-glucosamine 6-phosphate(2-) <=> N-Acetyl-D-glucosamine 1-phosphate  (cytosol)
   Genes: g.2193.peg.1157

2. Hexosaminidase, EC 3.2.1.52
   N,N-diacetylchitobiose + H2O <=> 2 N-acetyl-D-glucosamine  (cytosol)
   Genes: g.2193.peg.1600 or g.2193.peg.1710

3. UDP-N-acetylglucosamine 4-epimerase, EC 5.1.3.7
   UDP-N-acetyl-alpha-D-glucosamine(2-) <=> UDP-N-acetyl-D-galactosamine(2-)  (cytosol)
   Genes: g.2193.peg.1596 or g.2193.peg.1301

Genes: g.2193.peg.1157, g.2193.peg.1600, g.2193.peg.1710, g.2193.peg.1596, g.2193.peg.1301

Subsystem: Aminosugars metabolism